One subsystem of 2702.98 (emmamglass/bacterialvaginosis_interactions), a genome-scale metabolic model of Gardnerella vaginalis: 12 reactions and 14 genes.
The model file names no subsystems; reactions are grouped by the subsystem or pathway that their identifiers have in BiGG, VMH, KEGG or MetaCyc, so a group may be only a fragment of its pathway.
Gene identifiers with a prefix, such as aarg:Aargi30884_05980, appear to be sequence matches in KEGG and can belong to other species.

reaction | equation | compartment | EC | gene rule | PMID
beta-D-Glucose 1-phosphate 1,6-phosphomutase | beta-D-Glucose 1-phosphate <-> beta-D-Glucose 6-phosphate | cytosol | 5.4.2.6 | aarg:Aargi30884_05980 or chh:A0O34_14235 | -
1,4-alpha-D-Glucan:orthophosphate alpha-D-glucosyltransferase | Glucose-1-phosphate + Amylose <-> Starch + Phosphate | cytosol | 2.4.1.1 | gvg:HMPREF0421_20237 or gva:HMPREF0424_0610 or gvh:HMPREF9231_1311 or ppac:PAP_09225 or cpf:CPF_1087 or gvg:HMPREF0421_21288 or gvh:HMPREF9231_0024 | -
D-Glucoside glucohydrolase | D-Glucoside + H2O <-> D-Glucose + ROH | cytosol | 3.2.1.21 | now:GBF35_11770 | -
1,4-beta-D-Glucan glucohydrolase | Celloheptaose + H2O <-> Cellohexaose + D-Glucose | cytosol | 3.2.1.74 | - | -
1,4-beta-D-Glucan glucohydrolase | Cellohexaose + H2O <-> Cellopentaose + ALPHA-D-GLUCOSE | cytosol | 3.2.1.74 | - | -
1,4-beta-D-Glucan glucohydrolase | H2O + Cellopentaose <-> Cellotetraose + ALPHA-D-GLUCOSE | cytosol | 3.2.1.74 | - | -
Isomaltose 6-alpha-D-glucanohydrolase | Brachiose + H2O <-> beta-D-Glucose + ALPHA-D-GLUCOSE | cytosol | 3.2.1.10 | gvh:HMPREF9231_0082 | -
Cellobiose Glucohydrolase | CELB + H2O <-> 2 beta-D-Glucose | cytosol | 3.2.1.21 | now:GBF35_11770 | -
maltose glucohydrolase | H2O + Maltose <-> 2 ALPHA-D-GLUCOSE | cytosol | 3.2.1.20 | gwc:GWCH70_0704 | -
R06088 | H2O + Sucrose <-> ALPHA-D-GLUCOSE + FRUCTOSE | cytosol | 3.2.1.20, 3.2.1.26, 3.2.1.48 | gwc:GWCH70_0704 | -
Hexokinase | FRUCTOSE + ATP <-> ADP + H+ + 6-O-phosphonato-beta-D-fructofuranose | cytosol | 2.7.1.1, 2.7.1.4 | gvh:HMPREF9231_0350 | -
Maltose alpha-D-glucosylmutase | Maltose <-> TRHL | cytosol | 5.4.99.16 | gvg:HMPREF0421_20243 | -

Genes: aarg:Aargi30884_05980, chh:A0O34_14235, gvg:HMPREF0421_20237, gva:HMPREF0424_0610, gvh:HMPREF9231_1311, ppac:PAP_09225, cpf:CPF_1087, gvg:HMPREF0421_21288, gvh:HMPREF9231_0024, now:GBF35_11770, gvg:HMPREF0421_20243, gvh:HMPREF9231_0350, gvh:HMPREF9231_0082, gwc:GWCH70_0704

Subsystem: Starch and sucrose metabolism